De Novo Triacylglycerol Biosynthesis TG(10:0/a-13:0/18:0) (SMP0139592, PW141260)

Organism: Mus musculus
Category: Metabolite Pathway / Metabolic
Propagated by homology from PW032827

Summary
A triglyceride (TG, triacylglycerol, TAG, or triacylglyceride) is an ester derived from glycerol and three fatty acids. Triglycerides are the main constituents of body fat in humans and other animals, as well as vegetable fat. They are also present in the blood to enable the bidirectional transference of adipose fat and blood glucose from the liver, and are a major component of human skin oils. (Wikipedia) De novo biosynthesis of triglycerides is also known as the phosphatidic acid pathway, and it is mainly associated with the liver and adipose tissue. All membrane-localized enzymes are coloured dark green in the image. First, dihydroxyacetone phosphate (or glycerone phosphate) from glycolysis is used by the cytosolic enzyme glycerol-3-phosphate dehydrogenase [NAD(+)] to synthesize sn-glycerol 3-phosphate. Second, the mitochondrial outer membrane enzyme glycerol-3-phosphate acyltransferase esterifies an acyl-group to the sn-1 position of sn-glycerol 3-phosphate to form 1-acyl-sn-glycerol 3-phosphate (lysophosphatidic acid or LPA). The next three steps are localized to the endoplasmic reticulum membrane. The enzyme 1-acyl-sn-glycerol-3-phosphate acyltransferase converts LPA into phosphatidic acid (1,2-diacyl-sn-glycerol 3-phosphate) by esterifying an acyl-group to the sn-2 position of the glycerol backbone. Next, magnesium-dependent phosphatidate phosphatase catalyzes the conversion of phosphatidic acid into diacylglycerol. Last, the enzyme diacylglycerol O-acyltransferase synthesizes triacylglycerol from diacylglycerol and a fatty acyl-CoA.

Reactions among these elements
1. Dihydroxyacetone phosphate + NADH => Glycerol 3-phosphate + NAD; catalyst: Glycerol-3-phosphate dehydrogenase [NAD(+)], cytoplasmic (Gpd1)
2. Decanoyl-CoA + Glycerol 3-phosphate => Coenzyme A + LysoPA(10:0/0:0); catalyst: Glycerol-3-phosphate acyltransferase (Gpam), glycerol-3-phosphate acyltransferase
3. LysoPA(10:0/0:0) + Anteisotridecanoyl-CoA => Coenzyme A + PA(10:0/a-13:0); catalyst: 1-Acyl-sn-glycerol-3-phosphate acyltransferase (Agpat2)
4. PA(10:0/a-13:0) + Water => DG(10:0/a-13:0/0:0) + Phosphate; catalyst: Phosphatidate phosphatase (Lpin1)
5. DG(10:0/a-13:0/0:0) + Stearoyl-CoA => TG(10:0/a-13:0/18:0) + Coenzyme A; catalyst: Diacylglycerol O-acyltransferase

Proteins
Glycerol-3-phosphate dehydrogenase [NAD(+)], cytoplasmic (Gpd1, P13707); Glycerol-3-phosphate dehydrogenase [NAD(+)], cytoplasmic (Gpd1, Q5DTS5); Glycerol-3-phosphate acyltransferase; 1-acyl-sn-glycerol-3-phosphate acyltransferase

Genes in the diagram
Gpam, Agpat1, Lpin1, Dgat1

Metabolites
Anteisotridecanoyl-CoA; Coenzyme A; Decanoyl-CoA; DG(10:0/a-13:0/0:0); Dihydroxyacetone phosphate; Glycerol 3-phosphate; Hydrogen Ion; LysoPA(10:0/0:0); NAD; NADH; PA(10:0/a-13:0); Phosphate; Stearoyl-CoA; TG(10:0/a-13:0/18:0); Water

References
PMID 3027100, PMID 3755721, PMID 3015943, PMID 1721057, PMID 16682971, PMID 16141072, PMID 9299423, PMID 14656967, PMID 15367102, PMID 11792863, PMID 11138012, PMID 9789033